Polyketide sugar unit biosynthesis in Escherichia coli O7:K1 str. CE10
Subsystem of Path2Models BMID000000142490, a genome-scale metabolic model of Escherichia coli O7:K1 str. CE10. It holds 4 reactions and 6 genes.
The model assigns no subsystems; reactions are grouped by the KEGG pathway of their KEGG reaction, so a group may be only a fragment of its pathway. Arrows are two-way because the pipeline did not curate directions.

reaction | equation | compartment | EC | gene rule | PMID
dTDP-6-deoxy-L-talose:NADP+ 4-oxidoreductase | H(+) + dTDP-4-dehydro-6-deoxy-L-mannose(2-) + NADPH <-> NADP(+) + dTDP-6-deoxy-beta-L-mannose | intracellular | 1.1.1.133, 1.1.1.134 | CE10_2357 | -
dTDP-4-dehydro-6-deoxy-D-glucose 3,5-epimerase | dTDP-4-dehydro-6-deoxy-L-mannose(2-) <-> dTDP-4-dehydro-6-deoxy-alpha-D-glucose | intracellular | 5.1.3.13 | CE10_2355 | -
dTDPglucose 4,6-hydro-lyase | H2O + dTDP-4-dehydro-6-deoxy-alpha-D-glucose <-> dTDP-alpha-D-glucose | intracellular | 4.2.1.46 | CE10_2358 or CE10_4431 | -
dTTP:alpha-D-glucose-1-phosphate thymidylyltransferase | H(+) + diphosphate(3-) + dTDP-alpha-D-glucose <-> H(+) + dTTP(3-) + alpha-D-glucose 1-phosphate(2-) | intracellular | 2.7.7.24, 2.7.7.33 | CE10_2356 or CE10_4432 | -